Transport, extracellular in Bacillus subtilis subsp. subtilis str. 168
Subsystem of AzL2_transposed_filled_constrained (YahyaFarooqi/AntiGEM), a genome-scale metabolic model of Bacillus subtilis subsp. subtilis str. 168. It holds 9 reactions and 6 genes.
The model file names no subsystems; reactions are grouped by the subsystem or pathway that their identifiers have in BiGG, VMH, KEGG or MetaCyc, so a group may be only a fragment of its pathway.

1. Acetate reversible transport via proton symport (ACt2r)
   Acetate [cytosol] + H+ [cytosol] → Acetate [extracellular space] + H+ [extracellular space]
   MetaNetX MNXR95429

2. CO2 transporter via diffusion (CO2t)
   CO2 [cytosol] → CO2 [extracellular space]
   MetaNetX MNXR96810

3. Glycine reversible transport via proton symport (GLYt2r)
   Glycine [extracellular space] + H+ [extracellular space] → Glycine [cytosol] + H+ [cytosol]
   Rhea 28901, 28902; MetaNetX MNXR100368 Closed in the default model.

4. H2O transport via diffusion (H2Ot)
   H2O [cytosol] → H2O [extracellular space]
   Rhea 29668, 29669; MetaNetX MNXR98641

5. Glycolate transport via proton symport, reversible (GLYCLTt2r)
   Glycolate [cytosol] + H+ [cytosol] → Glycolate [extracellular space] + H+ [extracellular space]
   Genes: lctP [BSU03060] or lutP [BSU34190]
   Rhea 29414, 29413; MetaNetX MNXR100334

6. O2 transport  diffusion (O2t)
   O2 [extracellular space] → O2 [cytosol]
   MetaNetX MNXR102090

7. Ammonia reversible transport (NH4t)
   Ammonium [cytosol] → Ammonium [extracellular space]
   Genes: amtB [BSU36510]
   Rhea 28749, 28748; MetaNetX MNXR101950

8. Phosphate reversible transport via symport (PIt2r)
   H+ [extracellular space] + Phosphate [extracellular space] → H+ [cytosol] + Phosphate [cytosol]
   Genes: pitB [BSU12840]
   Rhea 29939, 29941; MetaNetX MNXR102872

9. Succinate transport via proton symport (SUCCt2r)
   H+ [extracellular space] + Succinate [extracellular space] ⇌ H+ [cytosol] + Succinate [cytosol]
   Genes: maeS [BSU07570] or dctP [BSU04470]
   MetaNetX MNXR104622